One subsystem of Rectum.out.p_ctg.gfa.seq.fa.len.linear.fa.bin.1271 (ParkinsonLab/ChickenGIT_modeling), a genome-scale metabolic model of an organism or community that the file does not name: 7 reactions and 8 genes.

reaction | equation | compartment | EC | gene rule | PMID
Phosphoenolpyruvate:UDP-N-acetyl-D-glucosamine 1-carboxyvinyl-transferase | Phosphoenolpyruvate + UDP-N-acetylglucosamine → Phosphate + UDP-N-acetylglucosamine enolpyruvate | cytosol | 2.5.1.7 | sequence_1_1449123_1450187 or sequence_2_177358_176429 | -
UDP-N-acetylmuramate:NADP+ oxidoreductase | H+ + NADH + UDP-N-acetylglucosamine enolpyruvate → NAD + UDP-MurNAc | cytosol | 1.3.1.98, 1.1.1.158 | sequence_1_707976_707095 | -
UDP-N-acetylmuramate:L-alanine ligase (ADP-forming) | ATP + L-Alanine + UDP-MurNAc → Phosphate + H+ + ADP + UDP-N-acetylmuramoyl-L-alanine | cytosol | 6.3.2.8 | sequence_2_24219_25592 | -
UDP-N-acetylmuramoyl-L-alanine:D-glutamate ligase(ADP-forming) | ATP + D-Glutamate + UDP-N-acetylmuramoyl-L-alanine → Phosphate + H+ + ADP + UDP-N-acetylmuramoyl-L-alanyl-D-glutamate | cytosol | 6.3.2.9 | sequence_1_513076_511709 | -
UDP-N-acetylmuramoyl-L-alanyl-D-glutamate:(L)-meso-2,6-diaminoheptanedioate gamma-ligase (ADP-forming) | ATP + meso-2,6-Diaminopimelate + UDP-N-acetylmuramoyl-L-alanyl-D-glutamate → Phosphate + H+ + ADP + UDP-N-acetylmuramoyl-L-alanyl-D-gamma-glutamyl-meso-2-6-diaminopimelate | cytosol | 6.3.2.13 | sequence_2_218600_217134 or sequence_2_244900_243452 | -
UDP-N-acetylmuramate:NADP+ oxidoreductase | H+ + NADPH + UDP-N-acetylglucosamine enolpyruvate → NADP + UDP-MurNAc | cytosol | 1.3.1.98, 1.1.1.158 | sequence_1_707976_707095 | -
D-AlanineD-Alanine ligase (ADP-forming) | ATP + 2 D-Alanine → Phosphate + H+ + ADP + Ala-Ala | cytosol | 6.3.2.4 | sequence_1_1507011_1508165 | -

Subsystem: UDP-N-acetylmuramoyl-pentapeptide biosynthesis I (meso-diaminopimelate containing)